Caulo (uditakankananonononono/mega27-02-virtual-cell): Purine and Pyrimidine Biosynthesis
Organism: an organism or community that the file does not name
25 reactions and 30 genes.
The model file names no subsystems; reactions are grouped by the subsystem or pathway that their identifiers have in BiGG, VMH, KEGG or MetaCyc, so a group may be only a fragment of its pathway.

1. Adenylosuccinate synthase (ADSS), EC 6.3.4.4
   L-Aspartate + GTP + IMP → N6-(1,2-Dicarboxyethyl)-AMP + GDP + 2 H+ + Phosphate  (cytosol)
   Genes: CCNA_03201

2. Adenylsuccinate lyase (ADSL1r), EC 4.3.2.2
   N6-(1,2-Dicarboxyethyl)-AMP ⇌ AMP + Fumarate  (cytosol)
   Genes: CCNA_02572

3. Adenylosuccinate lyase (ADSL2r), EC 4.3.2.2
   (S)-2-[5-Amino-1-(5-phospho-D-ribosyl)imidazole-4-carboxamido]succinate ⇌ 5-Amino-1-(5-Phospho-D-ribosyl)imidazole-4-carboxamide + Fumarate  (cytosol)
   Genes: CCNA_02572

4. Phosphoribosylaminoimidazolecarboxamide formyltransferase (AICART), EC 2.1.2.3
   10-Formyltetrahydrofolate + 5-Amino-1-(5-Phospho-D-ribosyl)imidazole-4-carboxamide ⇌ 5-Formamido-1-(5-phospho-D-ribosyl)imidazole-4-carboxamide + 5,6,7,8-Tetrahydrofolate  (cytosol)
   Genes: CCNA_00084

5. IMP cyclohydrolase (IMPC), EC 2.1.2.3, 3.5.4.10
   H2O + IMP ⇌ 5-Formamido-1-(5-phospho-D-ribosyl)imidazole-4-carboxamide  (cytosol)
   Genes: CCNA_00084

6. Phosphoribosylglycinamide formyltransferase (GARFT), EC 2.1.2.2
   10-Formyltetrahydrofolate + N1-(5-Phospho-D-ribosyl)glycinamide ⇌ N2-Formyl-N1-(5-phospho-D-ribosyl)glycinamide + H+ + 5,6,7,8-Tetrahydrofolate  (cytosol)
   Genes: CCNA_01774 or CCNA_01775

7. Phosphoribosylformylglycinamidine synthase (PRFGS), EC 6.3.5.3
   ATP + N2-Formyl-N1-(5-phospho-D-ribosyl)glycinamide + L-Glutamine + H2O → ADP + 2-(Formamido)-N1-(5-phospho-D-ribosyl)acetamidine + L-Glutamate + 2 H+ + Phosphate  (cytosol)
   Genes: CCNA_02586 or (CCNA_02577 and CCNA_02583 and CCNA_02586)

8. Phosphoribosylaminoimidazole synthase (PRAIS), EC 6.3.3.1
   ATP + 2-(Formamido)-N1-(5-phospho-D-ribosyl)acetamidine → ADP + 5-amino-1-(5-phospho-D-ribosyl)imidazole + H+ + Phosphate  (cytosol)
   Genes: CCNA_01775

9. Phosphoribosylaminoimidazole carboxylase (AIRC2), EC 6.3.4.18
   5-amino-1-(5-phospho-D-ribosyl)imidazole + ATP + Bicarbonate → 5-phosphoribosyl-5-carboxyaminoimidazole + ADP + H+ + Phosphate  (cytosol)
   Genes: CCNA_03392

10. Phosphoribosylaminoimidazole carboxylase (mutase rxn) (AIRC3), EC 5.4.99.18
   5-amino-1-(5-phospho-D-ribosyl)imidazole-4-carboxylate ⇌ 5-phosphoribosyl-5-carboxyaminoimidazole  (cytosol)
   Genes: CCNA_03393

11. Fumarate dependent DHORD (DHORDfum), EC 1.3.98.1
   (S)-Dihydroorotate + Fumarate → Orotate + Succinate  (cytosol)

12. Orotate phosphoribosyltransferase (ORPT), EC 2.4.2.10
   Orotidine 5'-phosphate + Diphosphate ⇌ Orotate + 5-Phospho-alpha-D-ribose 1-diphosphate  (cytosol)
   Genes: CCNA_01624

13. Glutamine phosphoribosyldiphosphate amidotransferase (GLUPRT), EC 2.4.2.14
   L-Glutamine + H2O + 5-Phospho-alpha-D-ribose 1-diphosphate → L-Glutamate + Diphosphate + 5-Phospho-beta-D-ribosylamine  (cytosol)
   Genes: CCNA_01730

14. Phosphoribosylglycinamide synthase (PRAGSr), EC 6.3.4.13
   ATP + Glycine + 5-Phospho-beta-D-ribosylamine ⇌ ADP + N1-(5-Phospho-D-ribosyl)glycinamide + H+ + Phosphate  (cytosol)
   Genes: CCNA_00299 or CCNA_01775

15. GAR transformylase-T (GART), EC 2.1.2.-
   ATP + Formate + N1-(5-Phospho-D-ribosyl)glycinamide → ADP + N2-Formyl-N1-(5-phospho-D-ribosyl)glycinamide + H+ + Phosphate  (cytosol)

16. Aspartate carbamoyltransferase (ASPCT), EC 2.1.3.2
   L-Aspartate + Carbamoyl phosphate → N-Carbamoyl-L-aspartate + H+ + Phosphate  (cytosol)
   Genes: CCNA_02525 or (CCNA_02525 and CCNA_02526)

17. Dihydroorotase (DHORTS), EC 3.5.2.3
   (S)-Dihydroorotate + H2O ⇌ N-Carbamoyl-L-aspartate + H+  (cytosol)
   Genes: CCNA_00392 or CCNA_02050 or CCNA_02526 or CCNA_03225

18. CTP synthase (glutamine) (CTPS2), EC 6.3.4.2
   ATP + L-Glutamine + H2O + UTP → ADP + CTP + L-Glutamate + 2 H+ + Phosphate  (cytosol)
   Genes: CCNA_01791

19. IMP dehydrogenase (IMPD), EC 1.1.1.205
   H2O + IMP + NAD+ → H+ + NADH + Xanthosine 5'-phosphate  (cytosol)
   Genes: CCNA_01689 or CCNA_02709

20. GMP synthase (GMPS), EC 6.3.5.2
   ATP + Ammonium + Xanthosine 5'-phosphate → AMP + GMP + 2 H+ + Diphosphate  (cytosol)
   Genes: CCNA_01692

21. Guanylate kinase  GMPdATP (GK2), EC 2.7.4.8
   DATP + GMP ⇌ DADP + GDP  (cytosol)
   Genes: CCNA_01753

22. GMP synthase (GMPS2), EC 6.3.5.2
   ATP + L-Glutamine + H2O + Xanthosine 5'-phosphate → AMP + L-Glutamate + GMP + 2 H+ + Diphosphate  (cytosol)
   Genes: CCNA_01692

23. Orotidine-5'-phosphate decarboxylase (OMPDC), EC 4.1.1.23
   H+ + Orotidine 5'-phosphate → CO2 + UMP  (cytosol)
   Genes: CCNA_00104

24. Phosphoribosylaminoimidazolesuccinocarboxamide synthase (PRASCSi), EC 6.3.2.6
   5-amino-1-(5-phospho-D-ribosyl)imidazole-4-carboxylate + L-Aspartate + ATP → (S)-2-[5-Amino-1-(5-phospho-D-ribosyl)imidazole-4-carboxamido]succinate + ADP + H+ + Phosphate  (cytosol)
   Genes: CCNA_02576 or CCNA_03351

25. YUMP synthetase (YUMPS)
   Alpha-D-Ribose 5-phosphate + Uracil ⇌ H2O + Pseudouridine 5 phosphate  (cytosol)
   Genes: CCNA_00035 or (CCNA_00230 and CCNA_00485 and CCNA_01915)